Path2Models BMID000000142803: Nitrogen metabolism
Organism: Candidatus Kinetoplastibacterium desouzaii TCC079E
1 reaction and 1 gene.
The model assigns no subsystems; reactions are grouped by the KEGG pathway of their KEGG reaction, so a group may be only a fragment of its pathway. Arrows are two-way because the pipeline did not curate directions.

- H(+) + bicarbonate <-> CO(2) + H2O in the intracellular. carbonate hydro-lyase (carbon-dioxide-forming) (EC 1.6.5.4, 4.2.1.1), encoded by CDSE_0287.